Pathway: Metabolic pathways - Corynebacterium pseudotuberculosis 258 (part 4 of 5)
KEGG pathway coe01100
Organism: Corynebacterium pseudotuberculosis 258 (Prokaryotes > Bacteria > Actinomycetota > Corynebacterium)
Projected from a reference pathway through KEGG orthologs, so not all of it need apply to this organism.

Further reactions:
  Cobalt-dihydro-precorrin 6 <=> Cobalt-precorrin 7. Cobalt-dihydro-precorrin 6 + S-Adenosyl-L-methionine <=> Cobalt-precorrin 7 + S-Adenosyl-L-homocysteine + CO2 (R07774, EC 2.1.1.196). Catalysed by precorrin-6B C5,15-methyltransferase / cobalt-precorrin-6B C5,C15-methyltransferase: CP258_05340.
  Cobalt-precorrin 7 <=> Cobalt-precorrin 8. Cobalt-precorrin 7 + S-Adenosyl-L-methionine <=> Cobalt-precorrin 8 + S-Adenosyl-L-homocysteine (R07775, EC 2.1.1.289). Catalysed by precorrin-6B C5,15-methyltransferase / cobalt-precorrin-6B C5,C15-methyltransferase: CP258_05340.
  Cobalt-precorrin 8 <=> Cobyrinate (R05814, EC 5.4.99.60). Catalysed by precorrin-8X/cobalt-precorrin-8 methylmutase: CP258_05320.
  Cobyrinate <=> Cob(II)yrinate a,c diamide. Cobyrinate + 2 L-Glutamine + 2 ATP + 2 H2O <=> Cob(II)yrinate a,c diamide + 2 L-Glutamate + 2 ADP + 2 Orthophosphate (R05815, EC 6.3.5.11). Catalysed by cobyrinic acid a,c-diamide synthase: CP258_06685.
  Geranylgeranyl diphosphate <=> Prephytoene diphosphate. 2 Geranylgeranyl diphosphate <=> Diphosphate + Prephytoene diphosphate (R02065, EC 2.5.1.32). Catalysed by 15-cis-phytoene synthase: CP258_10725.
  Prephytoene diphosphate <=> 15-cis-Phytoene. Prephytoene diphosphate <=> Diphosphate + 15-cis-Phytoene (R04218, EC 2.5.1.32). Catalysed by 15-cis-phytoene synthase: CP258_10725.
  Dolichyl phosphate D-mannose + [Protein]-L-serine <=> (Man)1 (Ser/Thr)1. Dolichyl phosphate D-mannose + [Protein]-L-serine <=> Dolichyl phosphate + G13027 (R07620, EC 2.4.1.109). Catalysed by dolichyl-phosphate-mannose-protein mannosyltransferase: CP258_03535.
  5-Oxopentanoate <=> Glutarate. 5-Oxopentanoate + NAD+ + H2O <=> Glutarate + NADH + H+ (R02401, EC 1.2.1.20). Catalysed by succinate-semialdehyde dehydrogenase / glutarate-semialdehyde dehydrogenase: CP258_03360, CP258_09995.
  D-Glycerate <=> 2-Phospho-D-glycerate. D-Glycerate + ATP <=> 2-Phospho-D-glycerate + ADP (R08572, EC 2.7.1.165). Catalysed by glycerate 2-kinase: CP258_06950.
  2-Phosphoglycolate <=> Glycolate. 2-Phosphoglycolate + H2O <=> Glycolate + Orthophosphate (R01334, EC 3.1.3.18). Catalysed by phosphoglycolate phosphatase: CP258_07635.
  Thiamin monophosphate <=> Thiamin diphosphate. ATP + Thiamin monophosphate <=> ADP + Thiamin diphosphate (R00617, EC 2.7.4.16). Catalysed by thiamine-monophosphate kinase: CP258_04765.
  2-Methoxy-6-all-trans-polyprenyl-1,4-benzoquinol <=> 5-Methoxy-2-methyl-3-(all-trans-polyprenyl)benzene-1,4-diol. S-Adenosyl-L-methionine + 2-Methoxy-6-all-trans-polyprenyl-1,4-benzoquinol <=> S-Adenosyl-L-homocysteine + 5-Methoxy-2-methyl-3-(all-trans-polyprenyl)benzene-1,4-diol (R09737, EC 2.1.1.201). Catalysed by demethylmenaquinone methyltransferase / 2-methoxy-6-polyprenyl-1,4-benzoquinol methylase: CP258_01600.
  UDP-glucose <=> UDP-glucuronate. UDP-glucose + H2O + 2 NAD+ <=> UDP-glucuronate + 2 NADH + 2 H+ (R00286, EC 1.1.1.22). Catalysed by UDPglucose 6-dehydrogenase: CP258_09980.
  Nicotinate D-ribonucleotide <=> Deamino-NAD+. ATP + Nicotinate D-ribonucleotide <=> Diphosphate + Deamino-NAD+ (R03005, EC 2.7.7.18). Catalysed by nicotinate-nucleotide adenylyltransferase: CP258_08055.
  Deamino-NAD+ <=> NAD+. ATP + Deamino-NAD+ + Ammonia <=> AMP + Diphosphate + NAD+ (R00189, EC 6.3.1.5). Catalysed by NAD+ synthase: nadE (CP258_08675).
  (Z)-But-2-ene-1,2,3-tricarboxylate <=> (2S,3R)-3-Hydroxybutane-1,2,3-tricarboxylate. (2S,3R)-3-Hydroxybutane-1,2,3-tricarboxylate <=> (Z)-But-2-ene-1,2,3-tricarboxylate + H2O (R04425, EC 4.2.1.99). Catalysed by aconitate hydratase A / 2-methylisocitrate dehydratase: acnA.
  L-Leucine <=> 4-Methyl-2-oxopentanoate. L-Leucine + 2-Oxoglutarate <=> 4-Methyl-2-oxopentanoate + L-Glutamate (R01090, EC 2.6.1.42). Catalysed by branched-chain amino acid aminotransferase: CP258_07400.
  Pyruvate <=> L-Alanine. L-Alanine + 2-Oxoglutarate <=> Pyruvate + L-Glutamate (R00258, EC 2.6.1.2). Catalysed by alanine-synthesizing transaminase: CP258_09950.
  Anthraniloyl-CoA <=> 2-Methylquinolin-4-ol. Anthraniloyl-CoA + 2 Malonyl-CoA <=> 2-Methylquinolin-4-ol + 3 CO2 + 3 CoA (R12049, EC 2.3.1.-). Catalysed by acyl carrier protein: CP258_07675.
  Indoleglycerol phosphate <=> Indole. Indoleglycerol phosphate <=> Indole + D-Glyceraldehyde 3-phosphate (R02340, EC 4.2.1.20). Catalysed by tryptophan synthase alpha chain: trpA; tryptophan synthase beta chain: trpB.
  5,10-Methylenetetrahydrofolate <=> 5-Methyltetrahydrofolate. 5-Methyltetrahydrofolate + NAD+ <=> 5,10-Methylenetetrahydrofolate + NADH + H+ (R07168, EC 1.5.1.54). Catalysed by methylenetetrahydrofolate reductase (NADH): CP258_07275.
  2-Oxo-3-hydroxy-4-phosphobutanoate <=> O-Phospho-4-hydroxy-L-threonine. O-Phospho-4-hydroxy-L-threonine + 2-Oxoglutarate <=> 2-Oxo-3-hydroxy-4-phosphobutanoate + L-Glutamate (R05085, EC 2.6.1.52). Catalysed by phosphoserine aminotransferase: serC.
  Thiamin monophosphate <=> Thiamine. Thiamin monophosphate + H2O <=> Thiamine + Orthophosphate (R02135, EC 3.1.3.100). Catalysed by ribosome biogenesis GTPase / thiamine phosphate phosphatase: rsgA (CP258_02795).
  L-Threonine <=> 2-Oxobutanoate. L-Threonine <=> 2-Oxobutanoate + Ammonia (R00996, EC 4.3.1.19). Catalysed by threonine dehydratase: ilvA (CP258_07110).
  Pimelate <=> Pimeloyl-CoA. ATP + Pimelate + CoA <=> AMP + Diphosphate + Pimeloyl-CoA (R03209, EC 6.2.1.14). Catalysed by 6-carboxyhexanoate--CoA ligase: CP258_06110.
  Ammonia <=> L-Glutamine. ATP + L-Glutamate + Ammonia <=> ADP + Orthophosphate + L-Glutamine (R00253, EC 6.3.1.2). Catalysed by glutamine synthetase: glnA (CP258_07460), CP258_07580.
  (2R)-3-Sulfolactate <=> 3-Sulfopyruvate. (2R)-3-Sulfolactate + NAD+ <=> 3-Sulfopyruvate + NADH + H+ (R07136, EC 1.1.1.37). Catalysed by malate dehydrogenase: CP258_08135.
  Ascorbate <=> L-Ascorbate 6-phosphate. Protein N(pi)-phospho-L-histidine + Ascorbate <=> Protein histidine + L-Ascorbate 6-phosphate (R07671, EC 2.7.1.194). Catalysed by ascorbate PTS system EIIA or EIIAB component: CP258_00470; ascorbate PTS system EIIC component: CP258_00475.
  GTP <=> (8S)-3',8-Cyclo-7,8-dihydroguanosine 5'-triphosphate. GTP + S-Adenosyl-L-methionine + Reduced acceptor <=> (8S)-3',8-Cyclo-7,8-dihydroguanosine 5'-triphosphate + 5'-Deoxyadenosine + L-Methionine + Acceptor (R09394, EC 4.1.99.22). Catalysed by GTP 3',8-cyclase: moaA (CP258_02010).
  (8S)-3',8-Cyclo-7,8-dihydroguanosine 5'-triphosphate <=> Precursor Z. (8S)-3',8-Cyclo-7,8-dihydroguanosine 5'-triphosphate + H2O <=> Precursor Z + Diphosphate (R11372, EC 4.6.1.17). Catalysed by cyclic pyranopterin monophosphate synthase: moaC (CP258_02000).
  Adenylated molybdopterin <=> Molybdoenzyme molybdenum cofactor. Adenylated molybdopterin + Molybdate <=> Molybdoenzyme molybdenum cofactor + AMP + H2O (R09735, EC 2.10.1.1). Catalysed by molybdopterin molybdotransferase: CP258_02005, CP258_03500.
  L-Serine <=> Pyruvate. L-Serine <=> Pyruvate + Ammonia (R00220, EC 4.3.1.17, 4.3.1.19). Catalysed by L-serine dehydratase: CP258_01925, CP258_06000; threonine dehydratase: ilvA.
  8-Amino-7-(carboxyamino)nonanoate <=> Dethiobiotin. 8-Amino-7-(carboxyamino)nonanoate + ATP <=> Dethiobiotin + ADP + Orthophosphate (R12934, EC 6.3.3.3). Catalysed by dethiobiotin synthetase: CP258_05080, bioD.
  L-Glutamate + L-Cysteine <=> gamma-L-Glutamyl-L-cysteine. ATP + L-Glutamate + L-Cysteine <=> ADP + Orthophosphate + gamma-L-Glutamyl-L-cysteine (R00894, EC 6.3.2.2). Catalysed by glutamate---cysteine ligase / carboxylate-amine ligase: CP258_09425.
  1D-myo-Inositol 3-phosphate <=> myo-Inositol. 1D-myo-Inositol 3-phosphate + H2O <=> myo-Inositol + Orthophosphate (R01187, EC 3.1.3.25). Catalysed by myo-inositol-1(or 4)-monophosphatase: CP258_06270, CP258_07015.
  1-Acyl-sn-glycerol 3-phosphate <=> Phosphatidate. Phosphatidate + CoA <=> 1-Acyl-sn-glycerol 3-phosphate + Acyl-CoA (R02241, EC 2.3.1.51). Catalysed by 1-acyl-sn-glycerol-3-phosphate acyltransferase: CP258_07315.
  1,2-Diacyl-sn-glycerol <=> Triacylglycerol. Triacylglycerol + CoA <=> 1,2-Diacyl-sn-glycerol + Acyl-CoA (R02251, EC 2.3.1.20). Catalysed by diacylglycerol O-acyltransferase / trehalose O-mycolyltransferase / mycolyltransferase Ag85: CP258_10120.
  (S)-1-Pyrroline-5-carboxylate <=> L-Proline. L-Proline + NAD+ <=> (S)-1-Pyrroline-5-carboxylate + NADH + H+ (R01248, EC 1.5.1.2). Catalysed by pyrroline-5-carboxylate reductase: proC.
  Succinate semialdehyde <=> Succinate. Succinate semialdehyde + NAD+ + H2O <=> Succinate + NADH + H+ (R00713, EC 1.2.1.16). Catalysed by succinate-semialdehyde dehydrogenase / glutarate-semialdehyde dehydrogenase: CP258_03360, CP258_09995.
  Succinate semialdehyde <=> Succinate. Succinate semialdehyde + NADP+ + H2O <=> Succinate + NADPH + H+ (R00714, EC 1.2.1.16, 1.2.1.79). Catalysed by succinate-semialdehyde dehydrogenase / glutarate-semialdehyde dehydrogenase: CP258_03360, CP258_09995.
  Phosphatidate <=> CDP-diacylglycerol. CTP + Phosphatidate <=> Diphosphate + CDP-diacylglycerol (R01799, EC 2.7.7.41). Catalysed by phosphatidate cytidylyltransferase: CP258_06770.
  Fe-coproporphyrin III <=> Heme. Fe-coproporphyrin III + 2 S-Adenosyl-L-methionine <=> Heme + 2 CO2 + 2 5'-Deoxyadenosine + 2 L-Methionine (R12002, EC 1.3.98.6). Catalysed by AdoMet-dependent heme synthase: CP258_04885.
  L-Arogenate <=> L-Phenylalanine. L-Arogenate <=> L-Phenylalanine + H2O + CO2 (R00691, EC 4.2.1.51). Catalysed by prephenate dehydratase: pheA.
  UDP-alpha-D-galactose <=> UDP-alpha-D-galactofuranose (R00505, EC 5.4.99.9). Catalysed by UDP-galactopyranose mutase: glf (CP258_10170).
  Hexadecanoic acid <=> Palmitoyl-CoA. ATP + Hexadecanoic acid + CoA <=> AMP + Palmitoyl-CoA + Diphosphate (R01280, EC 6.2.1.3). Catalysed by long-chain-fatty-acid---CoA ligase: CP258_01375, CP258_07850.
  D-Ribose 5-phosphate <=> 5-Phospho-alpha-D-ribose 1-diphosphate. ATP + D-Ribose 5-phosphate <=> AMP + 5-Phospho-alpha-D-ribose 1-diphosphate (R01049, EC 2.7.6.1). Catalysed by ribose-phosphate pyrophosphokinase: CP258_03685.
  D-Ribose 5-phosphate + D-Glyceraldehyde 3-phosphate + L-Glutamine <=> Pyridoxal phosphate. D-Ribose 5-phosphate + D-Glyceraldehyde 3-phosphate + L-Glutamine <=> Pyridoxal phosphate + L-Glutamate + 3 H2O + Orthophosphate (R10089, EC 4.3.3.6). Catalysed by pyridoxal 5'-phosphate synthase pdxS subunit: pdxS (CP258_00765); pyridoxal 5'-phosphate synthase pdxT subunit: pdxT (CP258_00770).
  2-Oxoadipate <=> Glutaryl-CoA. 2-Oxoadipate + CoA + NAD+ <=> Glutaryl-CoA + CO2 + NADH + H+ (R01933, EC 1.2.1.-). Catalysed by dihydrolipoyl dehydrogenase: lpdA.
  Malonyl-[acyl-carrier protein] + Hexadecanoyl-[acp] <=> 3-Oxostearoyl-[acp]. Hexadecanoyl-[acp] + Malonyl-[acyl-carrier protein] <=> 3-Oxostearoyl-[acp] + Acyl-carrier protein + CO2 (R07762, EC 2.3.1.-). Catalysed by fatty acid synthase, bacteria type: CP258_08415.
  3-Oxostearoyl-[acp] <=> (3R)-3-Hydroxyoctadecanoyl-[acyl-carrier protein]. 3-Oxostearoyl-[acp] + NADPH + H+ <=> (3R)-3-Hydroxyoctadecanoyl-[acyl-carrier protein] + NADP+ (R07763, EC 2.3.1.-). Catalysed by fatty acid synthase, bacteria type: CP258_08415.
  (3R)-3-Hydroxyoctadecanoyl-[acyl-carrier protein] <=> (2E)-Octadecenoyl-[acp]. (3R)-3-Hydroxyoctadecanoyl-[acyl-carrier protein] <=> (2E)-Octadecenoyl-[acp] + H2O (R07764, EC 2.3.1.-). Catalysed by fatty acid synthase, bacteria type: CP258_08415.
  (2E)-Octadecenoyl-[acp] <=> Octadecanoyl-[acyl-carrier protein]. (2E)-Octadecenoyl-[acp] + NADH + H+ <=> Octadecanoyl-[acyl-carrier protein] + NAD+ (R07765, EC 2.3.1.-). Catalysed by fatty acid synthase, bacteria type: CP258_08415.
  Retinol <=> Retinal. Retinol + NAD+ <=> Retinal + NADH + H+ (R02124, EC 1.1.1.1). Catalysed by alcohol dehydrogenase, propanol-preferring: adhP (CP258_09785).
  CoA <=> Acyl-carrier protein. CoA + Apo-[acyl-carrier protein] <=> Adenosine 3',5'-bisphosphate + Acyl-carrier protein (R01625, EC 2.7.8.7). Catalysed by holo-[acyl-carrier protein] synthase: CP258_08410; enterobactin synthetase component D / holo-[acyl-carrier protein] synthase: CP258_06605.
  Acyl-carrier protein <=> Pantetheine 4'-phosphate. Acyl-carrier protein + H2O <=> Pantetheine 4'-phosphate + Apo-[acyl-carrier protein] (R01623, EC 3.1.4.14). Catalysed by [acyl-carrier-protein] phosphodiesterase: CP258_06610.
  Hexadecanoyl-[acp] <=> Palmitoyl-CoA. Hexadecanoyl-[acp] + CoA <=> Palmitoyl-CoA + Acyl-carrier protein (R10700, EC 2.3.1.-). Catalysed by fatty acid synthase, bacteria type: CP258_08415.
  Acetyl-CoA <=> Malonyl-CoA. Malonyl-CoA + Pyruvate <=> Acetyl-CoA + Oxaloacetate (R00353, EC 2.1.3.1). Catalysed by methylmalonyl-CoA carboxyltransferase 5S subunit: CP258_02985; methylmalonyl-CoA carboxyltransferase 12S subunit: CP258_02990, CP258_02995; methylmalonyl-CoA carboxyltransferase 1.3S subunit: CP258_03000.
  Propanoyl-CoA <=> Propanoyl phosphate. Propanoyl-CoA + Orthophosphate <=> Propanoyl phosphate + CoA (R00921, EC 2.3.1.8). Catalysed by phosphate acetyltransferase: CP258_09495.
  Propanoyl-CoA <=> (S)-Methylmalonyl-CoA. (S)-Methylmalonyl-CoA + Pyruvate <=> Propanoyl-CoA + Oxaloacetate (R00930, EC 2.1.3.1). Catalysed by methylmalonyl-CoA carboxyltransferase 5S subunit: CP258_02985.
  Fumarate <=> L-Aspartate. L-Aspartate <=> Fumarate + Ammonia (R00490, EC 4.3.1.1). Catalysed by aspartate ammonia-lyase: aspA (CP258_05425).
  L-Glutamate <=> L-Glutamine. L-Glutamine + H2O <=> L-Glutamate + Ammonia (R00256, EC 3.5.1.2, 6.3.5.5). Catalysed by carbamoyl-phosphate synthase large subunit: carB; carbamoyl-phosphate synthase small subunit: carA; phosphoribosylformylglycinamidine synthase subunit PurQ / glutaminase: purQ.
  L-Glutamate <=> D-Glutamate (R00260, EC 5.1.1.3). Catalysed by glutamate racemase: CP258_08485.
  Pyridoxine <=> Pyridoxine phosphate. ATP + Pyridoxine <=> ADP + Pyridoxine phosphate (R01909, EC 2.7.1.35). Catalysed by pyridoxine kinase: pdxY (CP258_07805).
  Acetaldehyde <=> Acetate. Acetaldehyde + NADP+ + H2O <=> Acetate + NADPH + H+ (R00711, EC 1.2.1.-). Catalysed by aldehyde dehydrogenase: CP258_09790.
  Acetyl phosphate <=> Acetate. Acetyl phosphate + H2O <=> Acetate + Orthophosphate (R00317, EC 3.6.1.7). Catalysed by acylphosphatase: CP258_06905.
  Pyruvate <=> Acetyl-CoA. Pyruvate + CoA + NAD+ <=> Acetyl-CoA + CO2 + NADH + H+ (R00209, EC 1.2.1.104). Catalysed by pyruvate dehydrogenase E1 component: aceE (CP258_07665); dihydrolipoyl dehydrogenase: lpdA; pyruvate dehydrogenase E2 component (dihydrolipoyllysine-residue acetyltransferase): sucB (CP258_07415).
  Pyruvate <=> Acetyl-CoA. Acetyl-CoA + Formate <=> CoA + Pyruvate (R00212, EC 2.3.1.54). Catalysed by formate C-acetyltransferase: pflB (CP258_01355).
  Pyruvate <=> (S)-Lactate. (S)-Lactate + NAD+ <=> Pyruvate + NADH + H+ (R00703, EC 1.1.1.27). Catalysed by L-lactate dehydrogenase: CP258_01605, CP258_10295.
  D-Alanine <=> D-Alanyl-D-alanine. ATP + 2 D-Alanine <=> ADP + Orthophosphate + D-Alanyl-D-alanine (R01150, EC 6.3.2.4). Catalysed by D-alanine-D-alanine ligase: CP258_04755.
  Pyruvate <=> Mercaptopyruvate. Mercaptopyruvate + Thioredoxin <=> Hydrogen sulfide + Pyruvate + Thioredoxin disulfide (R03105, EC 2.8.1.2). Catalysed by thiosulfate/3-mercaptopyruvate sulfurtransferase: CP258_02570, CP258_09655.
  Pyruvate <=> Acetate. Pyruvate + Ubiquinone + H2O <=> Acetate + Ubiquinol + CO2 (R03145, EC 1.2.5.1). Catalysed by pyruvate dehydrogenase (quinone): CP258_09065.
  L-Cysteine + [Enzyme]-cysteine <=> [Enzyme]-S-sulfanylcysteine. [Enzyme]-cysteine + L-Cysteine <=> [Enzyme]-S-sulfanylcysteine + L-Alanine (R07460, EC 2.8.1.7). Catalysed by cysteine desulfurase: CP258_04500.
  Phosphoenolpyruvate <=> Pyruvate. Nucleoside triphosphate + Pyruvate <=> NDP + Phosphoenolpyruvate (R02320, EC 2.7.1.40). Catalysed by pyruvate kinase: pyk.
  2-Oxoglutarate <=> Succinyl-CoA. 2-Oxoglutarate + CoA + NAD+ <=> Succinyl-CoA + CO2 + NADH + H+ (R08549, EC 1.2.1.105). Catalysed by dihydrolipoyl dehydrogenase: lpdA; multifunctional 2-oxoglutarate metabolism enzyme: CP258_04165.
  D-Glutamate <=> D-Glutamine. D-Glutamine + H2O <=> D-Glutamate + Ammonia (R01579, EC 3.5.1.2). Catalysed by phosphoribosylformylglycinamidine synthase subunit PurQ / glutaminase: purQ.
  (3S)-Citramalyl-CoA <=> Itaconyl-CoA. (3S)-Citramalyl-CoA <=> Itaconyl-CoA + H2O (R02491, EC 4.2.1.56). Catalysed by itaconyl-CoA hydratase: CP258_06010.
  (3S)-Citramalyl-CoA <=> (S)-2-Methylmalate. Succinyl-CoA + (S)-2-Methylmalate <=> Succinate + (3S)-Citramalyl-CoA (R03154, EC 2.8.3.22). Catalysed by itaconate CoA-transferase: CP258_06020.
  (S)-3-Hydroxyisobutyrate <=> (S)-Methylmalonate semialdehyde. (S)-3-Hydroxyisobutyrate + NAD+ <=> (S)-Methylmalonate semialdehyde + NADH + H+ (R05066, EC 1.1.1.31). Catalysed by 3-hydroxyisobutyrate dehydrogenase: CP258_00870, CP258_01495.
  3-Fumarylpyruvate <=> Fumarate + Pyruvate. 3-Fumarylpyruvate + H2O <=> Fumarate + Pyruvate (R01085, EC 3.7.1.5). Catalysed by acylpyruvate hydrolase: CP258_00885.
  Itaconate <=> Itaconyl-CoA. Succinyl-CoA + Itaconate <=> Succinate + Itaconyl-CoA (R02407, EC 2.8.3.-). Catalysed by itaconate CoA-transferase: CP258_06020.
  D-Fructose 6-phosphate <=> D-Fructose 1,6-bisphosphate. Diphosphate + D-Fructose 6-phosphate <=> Orthophosphate + D-Fructose 1,6-bisphosphate (R00764, EC 2.7.1.90). Catalysed by ATP-dependent phosphofructokinase / diphosphate-dependent phosphofructokinase: CP258_04575.
  GTP <=> Guanosine 3'-diphosphate 5'-triphosphate. ATP + GTP <=> AMP + Guanosine 3'-diphosphate 5'-triphosphate (R00429, EC 2.7.6.5). Catalysed by GTP diphosphokinase / guanosine-3',5'-bis(diphosphate) 3'-diphosphatase: CP258_06050.
  Guanosine 3'-diphosphate 5'-triphosphate <=> Guanosine 3',5'-bis(diphosphate). Guanosine 3'-diphosphate 5'-triphosphate + H2O <=> Guanosine 3',5'-bis(diphosphate) + Orthophosphate (R03409, EC 3.6.1.11, 3.6.1.40). Catalysed by exopolyphosphatase / guanosine-5'-triphosphate,3'-diphosphate pyrophosphatase: CP258_03750.
  Guanosine 3',5'-bis(diphosphate) <=> GDP. Guanosine 3',5'-bis(diphosphate) + H2O <=> GDP + Diphosphate (R00336, EC 3.1.7.2). Catalysed by GTP diphosphokinase / guanosine-3',5'-bis(diphosphate) 3'-diphosphatase: CP258_06050.
  GDP <=> GTP. GTP + Pyruvate <=> GDP + Phosphoenolpyruvate (R00430, EC 2.7.1.40). Catalysed by pyruvate kinase: pyk.
  GTP <=> 3',5'-Cyclic GMP. GTP <=> 3',5'-Cyclic GMP + Diphosphate (R00434, EC 4.6.1.1). Catalysed by adenylate cyclase: CP258_01230.
  Guanine <=> GMP. GMP + Diphosphate <=> Guanine + 5-Phospho-alpha-D-ribose 1-diphosphate (R01229, EC 2.4.2.8). Catalysed by hypoxanthine phosphoribosyltransferase: hpt (CP258_09300).
  Xanthine <=> Xanthosine 5'-phosphate. Xanthosine 5'-phosphate + Diphosphate <=> Xanthine + 5-Phospho-alpha-D-ribose 1-diphosphate (R02142, EC 2.4.2.8). Catalysed by hypoxanthine phosphoribosyltransferase: hpt.
  Xanthosine 5'-phosphate <=> Xanthosine. Xanthosine 5'-phosphate + H2O <=> Xanthosine + Orthophosphate (R02719, EC 3.1.3.5). Catalysed by 5'-nucleotidase: CP258_07680.
  Xanthosine <=> Xanthine. Xanthosine + Orthophosphate <=> Xanthine + alpha-D-Ribose 1-phosphate (R02297, EC 2.4.2.1). Catalysed by purine-nucleoside phosphorylase: deoD.
  dGTP <=> dGMP. dGTP + H2O <=> dGMP + Diphosphate (R01855, EC 3.6.1.-). Catalysed by XTP/dITP diphosphohydrolase: rdgB (CP258_08470).
  dGTP <=> Deoxyguanosine. dGTP + H2O <=> Deoxyguanosine + Triphosphate (R01856, EC 3.1.5.1). Catalysed by dGTPase: CP258_07740.
  Deoxyguanosine <=> dGMP. dGMP + H2O <=> Deoxyguanosine + Orthophosphate (R01968, EC 3.1.3.5). Catalysed by 5'-nucleotidase: CP258_07680.
  Deoxyguanosine <=> Guanine. Deoxyguanosine + Orthophosphate <=> Guanine + 2-Deoxy-D-ribose 1-phosphate (R01969, EC 2.4.2.1). Catalysed by purine-nucleoside phosphorylase: deoD.
  GTP <=> dGTP. GTP + Formate <=> dGTP + CO2 + H2O (R11633, EC 1.1.98.6). Catalysed by ribonucleoside-triphosphate reductase (formate): CP258_01765.
  Dihydrofolate <=> Folate. Dihydrofolate + NAD+ <=> Folate + NADH + H+ (R02235, EC 1.5.1.3). Catalysed by dihydrofolate reductase: CP258_03320.
  Folate <=> Tetrahydrofolate. Tetrahydrofolate + 2 NAD+ <=> Folate + 2 NADH + 2 H+ (R00937, EC 1.5.1.3). Catalysed by dihydrofolate reductase: CP258_03320.
  Folinic acid <=> 5,10-Methenyltetrahydrofolate. ATP + Folinic acid + H+ <=> ADP + Orthophosphate + 5,10-Methenyltetrahydrofolate (R02301, EC 6.3.3.2). Catalysed by 5-formyltetrahydrofolate cyclo-ligase: CP258_03490.
  Tetrahydrofolate <=> 10-Formyltetrahydrofolate. L-Methionyl-tRNA + 10-Formyltetrahydrofolate <=> Tetrahydrofolate + N-Formylmethionyl-tRNA (R03940, EC 2.1.2.9). Catalysed by methionyl-tRNA formyltransferase: CP258_05805.
  Folate <=> Tetrahydrofolate. Tetrahydrofolate + 2 NADP+ <=> Folate + 2 NADPH + 2 H+ (R00940, EC 1.5.1.3). Catalysed by dihydrofolate reductase: CP258_03320.
  Dihydrofolate <=> Folate. Dihydrofolate + NADP+ <=> Folate + NADPH + H+ (R02236, EC 1.5.1.3). Catalysed by dihydrofolate reductase: CP258_03320.
  L-Methionine <=> Methanethiol. O-Acetyl-L-homoserine + Methanethiol <=> L-Methionine + Acetate (R00651, EC 2.5.1.49). Catalysed by O-acetylhomoserine (thiol)-lyase: CP258_02460.
  Thiosulfate <=> Sulfite. Thiosulfate + Cyanide ion <=> Sulfite + Thiocyanate (R01931, EC 2.8.1.1). Catalysed by thiosulfate/3-mercaptopyruvate sulfurtransferase: CP258_02570, CP258_09655.
  Adenylyl sulfate <=> P1,P4-Bis(5'-adenosyl)tetraphosphate. Adenylyl sulfate + ATP <=> Sulfate + P1,P4-Bis(5'-adenosyl)tetraphosphate (R01618, EC 2.7.7.53). Catalysed by ATP adenylyltransferase: CP258_06140.
  AMP <=> Adenine. AMP + H2O <=> Adenine + D-Ribose 5-phosphate (R00182, EC 3.2.2.4). Catalysed by AMP nucleosidase: amn (CP258_00380).
  Adenosine <=> Adenine. Adenosine + Orthophosphate <=> Adenine + alpha-D-Ribose 1-phosphate (R01561, EC 2.4.2.1). Catalysed by purine-nucleoside phosphorylase: deoD; purine-nucleoside/S-methyl-5'-thioadenosine phosphorylase / adenosine deaminase: pgeF.
  AMP <=> Adenine. AMP + Diphosphate <=> Adenine + 5-Phospho-alpha-D-ribose 1-diphosphate (R00190, EC 2.4.2.7). Catalysed by adenine phosphoribosyltransferase: CP258_06055.
  P1,P4-Bis(5'-adenosyl)tetraphosphate <=> ADP. ADP + ATP <=> Orthophosphate + P1,P4-Bis(5'-adenosyl)tetraphosphate (R00126, EC 2.7.7.53). Catalysed by ATP adenylyltransferase: CP258_06140.
  ATP <=> 3',5'-Cyclic AMP. ATP <=> 3',5'-Cyclic AMP + Diphosphate (R00089, EC 4.6.1.1). Catalysed by adenylate cyclase: CP258_01230.
  dATP <=> dADP. dATP + Pyruvate <=> dADP + Phosphoenolpyruvate (R01138, EC 2.7.1.40). Catalysed by pyruvate kinase: pyk.
  dADP <=> dAMP. ATP + dAMP <=> ADP + dADP (R01547, EC 2.7.4.3). Catalysed by adenylate kinase: CP258_02095.
  dAMP <=> Deoxyadenosine. dAMP + H2O <=> Deoxyadenosine + Orthophosphate (R02088, EC 3.1.3.5). Catalysed by 5'-nucleotidase: CP258_07680.
  Deoxyadenosine <=> Deoxyinosine. Deoxyadenosine + H2O <=> Deoxyinosine + Ammonia (R02556, EC 3.5.4.4). Catalysed by adenosine deaminase: CP258_02505.
  Deoxyadenosine <=> Adenine. Deoxyadenosine + Orthophosphate <=> Adenine + 2-Deoxy-D-ribose 1-phosphate (R02557, EC 2.4.2.1). Catalysed by purine-nucleoside phosphorylase: deoD.
  ATP <=> dATP. ATP + Formate <=> dATP + CO2 + H2O (R11634, EC 1.1.98.6). Catalysed by ribonucleoside-triphosphate reductase (formate): CP258_01765.
  Methanesulfonic acid <=> Sulfite. Methanesulfonic acid + Reduced FMN + Oxygen <=> FMN + Sulfite + H2O + Formaldehyde (R10206, EC 1.14.14.34, 1.14.14.5). Catalysed by FMN reductase: CP258_05995, CP258_06430.
  Cob(I)yrinate a,c diamide <=> Adenosyl cobyrinate a,c diamide. Cob(I)yrinate a,c diamide + ATP <=> Adenosyl cobyrinate a,c diamide + Triphosphate (R05220, EC 2.5.1.17). Catalysed by cob(I)alamin adenosyltransferase: CP258_08780; cob(I)alamin adenosyltransferase: cobO.
  1-(5'-Phosphoribosyl)-5-amino-4-imidazolecarboxamide <=> 5-Amino-4-imidazolecarboxyamide. 1-(5'-Phosphoribosyl)-5-amino-4-imidazolecarboxamide + Diphosphate <=> 5-Amino-4-imidazolecarboxyamide + 5-Phospho-alpha-D-ribose 1-diphosphate (R04378, EC 2.4.2.7). Catalysed by adenine phosphoribosyltransferase: CP258_06055.
  Inosine <=> Hypoxanthine. Inosine + H2O <=> Hypoxanthine + D-Ribose (R01770, EC 3.2.2.2). Catalysed by inosine/uridine nucleosidase: CP258_09205.
  Hypoxanthine <=> Deoxyinosine. Deoxyinosine + Orthophosphate <=> Hypoxanthine + 2-Deoxy-D-ribose 1-phosphate (R02748, EC 2.4.2.1). Catalysed by purine-nucleoside phosphorylase: deoD.
  IMP <=> Hypoxanthine. IMP + Diphosphate <=> Hypoxanthine + 5-Phospho-alpha-D-ribose 1-diphosphate (R01132, EC 2.4.2.8). Catalysed by hypoxanthine phosphoribosyltransferase: hpt.
  IMP <=> GMP. IMP + Ammonia + NADP+ <=> GMP + NADPH + H+ (R01134, EC 1.7.1.7). Catalysed by GMP reductase: CP258_07535.
  Dimethylallyl diphosphate <=> tRNA containing 6-isopentenyladenosine. Dimethylallyl diphosphate + tRNA adenine <=> Diphosphate + tRNA containing 6-isopentenyladenosine (R01122, EC 2.5.1.75). Catalysed by tRNA dimethylallyltransferase: miaA (CP258_06460).
  3-Methyl-2-oxobutanoic acid <=> L-Valine. L-Valine + Pyruvate <=> 3-Methyl-2-oxobutanoic acid + L-Alanine (R01215, EC 2.6.1.66). Catalysed by alanine-synthesizing transaminase: CP258_09950.
  2-Oxobutanoate <=> Propanoyl-CoA. 2-Oxobutanoate + CoA <=> Propanoyl-CoA + Formate (R06987, EC 2.3.1.54). Catalysed by formate C-acetyltransferase: pflB.
  D-Fructose 1-phosphate <=> Glycerone phosphate. D-Fructose 1-phosphate <=> Glycerone phosphate + D-Glyceraldehyde (R02568, EC 4.1.2.13). Catalysed by fructose-bisphosphate aldolase, class II: fbaA.
  D-Fructose 1-phosphate <=> D-Fructose 1,6-bisphosphate. ATP + D-Fructose 1-phosphate <=> ADP + D-Fructose 1,6-bisphosphate (R13203, EC 2.7.1.56). Catalysed by 1-phosphofructokinase: CP258_06405.
  D-Mannose <=> D-Mannose 6-phosphate. Protein N(pi)-phospho-L-histidine + D-Mannose <=> Protein histidine + D-Mannose 6-phosphate (R02630, EC 2.7.1.191). Catalysed by mannose PTS system EIIBCA component: CP258_06845.
  D-Fructose <=> D-Fructose 1-phosphate. Protein N(pi)-phospho-L-histidine + D-Fructose <=> Protein histidine + D-Fructose 1-phosphate (R03232, EC 2.7.1.202). Catalysed by fructose PTS system EIIBC or EIIC component: CP258_06410.
  alpha-D-Glucose <=> beta-D-Glucose (R01602, EC 5.1.3.3). Catalysed by aldose 1-epimerase: CP258_04205.
  beta-D-Glucose <=> beta-D-Glucose 6-phosphate. ATP + beta-D-Glucose <=> ADP + beta-D-Glucose 6-phosphate (R01600, EC 2.7.1.2). Catalysed by glucokinase: CP258_07320, CP258_10635.
  beta-D-Glucose <=> beta-D-Glucose 6-phosphate. Polyphosphate + beta-D-Glucose <=> Polyphosphate + beta-D-Glucose 6-phosphate (R02187, EC 2.7.1.63). Catalysed by polyphosphate glucokinase: CP258_06275.
  CTP <=> CMP. CTP + H2O <=> CMP + Diphosphate (R00515, EC 3.6.1.-). Catalysed by nucleoside triphosphate pyrophosphatase: CP258_02590.
  CMP <=> Cytidine. CMP + H2O <=> Cytidine + Orthophosphate (R00511, EC 3.1.3.5). Catalysed by 5'-nucleotidase: CP258_07680.
  Cytidine <=> Uridine. Cytidine + H2O <=> Uridine + Ammonia (R01878, EC 3.5.4.5). Catalysed by cytidine deaminase: CP258_10285.
  Uridine <=> Uracil. Uridine + H2O <=> Uracil + D-Ribose (R01080, EC 3.2.2.3). Catalysed by inosine/uridine nucleosidase: CP258_09205.
  CDP <=> CMP. ATP + CMP <=> ADP + CDP (R00512, EC 2.7.4.25). Catalysed by CMP/dCMP kinase: CP258_05110.
  dCTP <=> dUTP. dCTP + H2O <=> dUTP + Ammonia (R02325, EC 3.5.4.13). Catalysed by dCTP deaminase: CP258_09985.
  dUDP <=> dUMP. ATP + dUMP <=> ADP + dUDP (R02098, EC 2.7.4.9). Catalysed by dTMP kinase: CP258_02735.
  dUTP <=> UTP. UTP + Formate <=> dUTP + CO2 + H2O (R11635, EC 1.1.98.6). Catalysed by ribonucleoside-triphosphate reductase (formate): CP258_01765.
  CTP <=> dCTP. CTP + Formate <=> dCTP + CO2 + H2O (R11636, EC 1.1.98.6). Catalysed by ribonucleoside-triphosphate reductase (formate): CP258_01765.
  L-Serine <=> Dehydroalanine. L-Serine <=> Dehydroalanine + H2O (R00590, EC 4.3.1.17). Catalysed by L-serine dehydratase: CP258_01925, CP258_06000.
  L-Serine <=> L-Cysteine. L-Serine + Hydrogen sulfide <=> L-Cysteine + H2O (R00891, EC 4.2.1.22). Catalysed by cystathionine beta-synthase: CP258_03255.
  L-Serine <=> 5,10-Methylenetetrahydromethanopterin. L-Serine + 5,6,7,8-Tetrahydromethanopterin <=> 5,10-Methylenetetrahydromethanopterin + Glycine + H2O (R09099, EC 2.1.2.1). Catalysed by glycine hydroxymethyltransferase: CP258_03810.
  Chitobiose <=> N-Acetyl-D-glucosamine. Chitobiose + H2O <=> 2 N-Acetyl-D-glucosamine (R00022, EC 3.2.1.52). Catalysed by beta-N-acetylhexosaminidase: CP258_10005.
  Uroporphyrinogen I <=> Coproporphyrinogen I. Uroporphyrinogen I <=> Coproporphyrinogen I + 4 CO2 (R04972, EC 4.1.1.37). Catalysed by uroporphyrinogen decarboxylase: hemE.
  Protoporphyrin <=> Magnesium protoporphyrin. ATP + Protoporphyrin + Magnesium cation + H2O <=> ADP + Orthophosphate + Magnesium protoporphyrin + 2 H+ (R03877, EC 6.6.1.1). Catalysed by magnesium chelatase subunit I: CP258_06700.
  Heme <=> Heme O. Heme + H2O + trans,trans-Farnesyl diphosphate <=> Heme O + Diphosphate (R07411, EC 2.5.1.141). Catalysed by heme o synthase: CP258_05695.
  Heme <=> Biliverdin. Heme + 6 Reduced ferredoxin + 3 Oxygen + 6 H+ <=> Biliverdin + Fe2+ + CO + 6 Oxidized ferredoxin + 3 H2O (R11579, EC 1.14.15.20). Catalysed by heme oxygenase (biliverdin-producing, ferredoxin): CP258_07570.
  Hydroxyproline <=> L-1-Pyrroline-3-hydroxy-5-carboxylate. Hydroxyproline + NAD+ <=> L-1-Pyrroline-3-hydroxy-5-carboxylate + NADH + H+ (R03291, EC 1.5.1.2). Catalysed by pyrroline-5-carboxylate reductase: proC.
  Hydroxyproline <=> L-1-Pyrroline-3-hydroxy-5-carboxylate. Hydroxyproline + NADP+ <=> L-1-Pyrroline-3-hydroxy-5-carboxylate + NADPH + H+ (R03293, EC 1.5.1.2). Catalysed by pyrroline-5-carboxylate reductase: proC.
  alpha-D-Ribose 1-phosphate <=> D-Ribose 5-phosphate (R01057, EC 5.4.2.2). Catalysed by phosphoglucomutase: CP258_08730.
  UMP <=> UTP. UTP + H2O <=> UMP + Diphosphate (R00662, EC 3.6.1.-). Catalysed by nucleoside triphosphate pyrophosphatase: CP258_02590.
